# Metabolic pathways - Candidatus Filomicrobium marinum W (part 2 of 7)
KEGG pathway fil01100
Organism: Candidatus Filomicrobium marinum W (Prokaryotes > Bacteria > Alphaproteobacteria > Filomicrobium)
Projected from a reference pathway through KEGG orthologs, so not all of it need apply to this organism.

Cobalamin biosynthesis, cobyrinate a,c-diamide => cobalamin (module M00122, complete in this genome):
(6) New starting compound: Dimethylbenzimidazole <=> N1-(5-Phospho-alpha-D-ribosyl)-5,6-dimethylbenzimidazole. Nicotinate D-ribonucleotide + Dimethylbenzimidazole <=> Nicotinate + N1-(5-Phospho-alpha-D-ribosyl)-5,6-dimethylbenzimidazole + H+ (R04148, EC 2.4.2.21). Catalysed by nicotinate-nucleotide--dimethylbenzimidazole phosphoribosyltransferase: cobT (BN1229_v1_1437).
(7) N1-(5-Phospho-alpha-D-ribosyl)-5,6-dimethylbenzimidazole <=> alpha-Ribazole. N1-(5-Phospho-alpha-D-ribosyl)-5,6-dimethylbenzimidazole + H2O <=> alpha-Ribazole + Orthophosphate (R04594, EC 3.1.3.73). Catalysed by alpha-ribazole phosphatase: BN1229_v1_1438.
(8) Adenosine-GDP-cobinamide + alpha-Ribazole <=> Cobamide coenzyme. Cobamide coenzyme + GMP <=> Adenosine-GDP-cobinamide + alpha-Ribazole (R05223, EC 2.7.8.26). Catalysed by adenosylcobinamide-GDP ribazoletransferase: cobS (BN1229_v1_1439).

Gluconeogenesis, oxaloacetate => fructose-6P (module M00003, complete in this genome):
(1) Oxaloacetate <=> Phosphoenolpyruvate. ATP + Oxaloacetate <=> ADP + Phosphoenolpyruvate + CO2 (R00341, EC 4.1.1.49). Catalysed by phosphoenolpyruvate carboxykinase (ATP): pckA (BN1229_v1_1757).
(2) Phosphoenolpyruvate <=> 2-Phospho-D-glycerate. 2-Phospho-D-glycerate <=> Phosphoenolpyruvate + H2O (R00658, EC 4.2.1.11). Catalysed by enolase 1/2/3: eno (BN1229_v1_2814).
(3) 2-Phospho-D-glycerate <=> 3-Phospho-D-glycerate (R01518, EC 5.4.2.11). Catalysed by 2,3-bisphosphoglycerate-dependent phosphoglycerate mutase: gpmA (BN1229_v1_0891).
(4) 3-Phospho-D-glycerate <=> 3-Phospho-D-glyceroyl phosphate. ATP + 3-Phospho-D-glycerate <=> ADP + 3-Phospho-D-glyceroyl phosphate (R01512, EC 2.7.2.3). Catalysed by phosphoglycerate kinase: pgk (BN1229_v1_2946).
(5) 3-Phospho-D-glyceroyl phosphate <=> D-Glyceraldehyde 3-phosphate. D-Glyceraldehyde 3-phosphate + Orthophosphate + NAD+ <=> 3-Phospho-D-glyceroyl phosphate + NADH + H+ (R01061, EC 1.2.1.12). Catalysed by glyceraldehyde 3-phosphate dehydrogenase (phosphorylating): epd (BN1229_v1_0217).
(6) D-Glyceraldehyde 3-phosphate <=> Glycerone phosphate (R01015, EC 5.3.1.1). Catalysed by triosephosphate isomerase (TIM): tpiA (BN1229_v1_2954).
(7) Glycerone phosphate + D-Glyceraldehyde 3-phosphate <=> D-Fructose 1,6-bisphosphate. D-Fructose 1,6-bisphosphate <=> Glycerone phosphate + D-Glyceraldehyde 3-phosphate (R01068, EC 4.1.2.13). Catalysed by fructose-bisphosphate aldolase, class I: BN1229_v1_0216.
(8) D-Fructose 1,6-bisphosphate <=> D-Fructose 6-phosphate. D-Fructose 1,6-bisphosphate + H2O <=> D-Fructose 6-phosphate + Orthophosphate (R00762, EC 3.1.3.11). Catalysed by fructose-1,6-bisphosphatase I: fbp (BN1229_v1_3581); fructose-1,6-bisphosphatase II / sedoheptulose-1,7-bisphosphatase: glpX (BN1229_v1_0517).

PreQ1 biosynthesis, GTP => 7-Aminomethyl-7-deazaguanine (module M00988, complete in this genome):
(1) GTP <=> Formamidopyrimidine nucleoside triphosphate. Reaction R00428 (folE), as in step 1 of module M00126.
(2) Formamidopyrimidine nucleoside triphosphate <=> 2,5-Diaminopyrimidine nucleoside triphosphate. Reaction R05046 (folE), as in step 2 of module M00126.
(3) 2,5-Diaminopyrimidine nucleoside triphosphate <=> 2,5-Diamino-6-(5'-triphosphoryl-3',4'-trihydroxy-2'-oxopentyl)-amino-4-oxopyrimidine. Reaction R05048 (folE), as in step 3 of module M00126.
(4) 2,5-Diamino-6-(5'-triphosphoryl-3',4'-trihydroxy-2'-oxopentyl)-amino-4-oxopyrimidine <=> 7,8-Dihydroneopterin 3'-triphosphate. Reaction R04639 (folE), as in step 4 of module M00126.
(5) 7,8-Dihydroneopterin 3'-triphosphate <=> 6-Carboxy-5,6,7,8-tetrahydropterin. 7,8-Dihydroneopterin 3'-triphosphate + H2O <=> 6-Carboxy-5,6,7,8-tetrahydropterin + Acetaldehyde + Triphosphate (R09959, EC 4.1.2.50). Catalysed by 6-pyruvoyltetrahydropterin/6-carboxytetrahydropterin synthase: queD (BN1229_v1_2819).
(6) 6-Carboxy-5,6,7,8-tetrahydropterin <=> 7-Carboxy-7-carbaguanine. 6-Carboxy-5,6,7,8-tetrahydropterin <=> 7-Carboxy-7-carbaguanine + Ammonia (R10002, EC 4.3.99.3). Catalysed by 7-carboxy-7-deazaguanine synthase: queE (BN1229_v1_2818).
(7) 7-Carboxy-7-carbaguanine <=> 7-Cyano-7-carbaguanine. 2 ATP + Ammonia + 7-Carboxy-7-carbaguanine <=> 2 AMP + 2 Diphosphate + 7-Cyano-7-carbaguanine (R09978, EC 6.3.4.20). Catalysed by 7-cyano-7-deazaguanine synthase: queC (BN1229_v1_2816).
(8) 7-Cyano-7-carbaguanine <=> 7-Aminomethyl-7-carbaguanine. 7-Aminomethyl-7-carbaguanine + 2 NADP+ <=> 7-Cyano-7-carbaguanine + 2 NADPH + 2 H+ (R07605, EC 1.7.1.13). Catalysed by 7-cyano-7-deazaguanine reductase: queF (BN1229_v1_2820).

Shikimate pathway, phosphoenolpyruvate + erythrose-4P => chorismate (module M00022, complete in this genome):
(1) Phosphoenolpyruvate + D-Erythrose 4-phosphate <=> 2-Dehydro-3-deoxy-D-arabino-heptonate 7-phosphate. Phosphoenolpyruvate + D-Erythrose 4-phosphate + H2O <=> 2-Dehydro-3-deoxy-D-arabino-heptonate 7-phosphate + Orthophosphate (R01826, EC 2.5.1.54). Catalysed by 3-deoxy-7-phosphoheptulonate synthase: aroH (BN1229_v1_3056).
(2) 2-Dehydro-3-deoxy-D-arabino-heptonate 7-phosphate <=> 3-Dehydroquinate. 2-Dehydro-3-deoxy-D-arabino-heptonate 7-phosphate <=> 3-Dehydroquinate + Orthophosphate (R03083, EC 4.2.3.4). Catalysed by 3-dehydroquinate synthase: aroB (BN1229_v1_0769).
(3) 3-Dehydroquinate <=> 3-Dehydroshikimate. 3-Dehydroquinate <=> 3-Dehydroshikimate + H2O (R03084, EC 4.2.1.10). Catalysed by 3-dehydroquinate dehydratase II: aroQ (BN1229_v1_0020).
(4) 3-Dehydroshikimate <=> Shikimate. Shikimate + NADP+ <=> 3-Dehydroshikimate + NADPH + H+ (R02413, EC 1.1.1.25). Catalysed by shikimate dehydrogenase: aroE (BN1229_v1_1066).
(5) Shikimate <=> Shikimate 3-phosphate. ATP + Shikimate <=> ADP + Shikimate 3-phosphate (R02412, EC 2.7.1.71). Catalysed by shikimate kinase: aroK (BN1229_v1_0770).
(6) Shikimate 3-phosphate <=> 5-O-(1-Carboxyvinyl)-3-phosphoshikimate. Phosphoenolpyruvate + Shikimate 3-phosphate <=> Orthophosphate + 5-O-(1-Carboxyvinyl)-3-phosphoshikimate (R03460, EC 2.5.1.19). Catalysed by 3-phosphoshikimate 1-carboxyvinyltransferase: aroA (BN1229_v1_1729).
(7) 5-O-(1-Carboxyvinyl)-3-phosphoshikimate <=> Chorismate. 5-O-(1-Carboxyvinyl)-3-phosphoshikimate <=> Chorismate + Orthophosphate (R01714, EC 4.2.3.5). Catalysed by chorismate synthase: aroC (BN1229_v1_2339).

UDP-MurNAc biosynthesis, Fru-6P => UDP-MurNAc (module M00995, complete in this genome):
(1) D-Fructose 6-phosphate <=> D-Glucosamine 6-phosphate. L-Glutamine + D-Fructose 6-phosphate <=> L-Glutamate + D-Glucosamine 6-phosphate (R00768, EC 2.6.1.16). Catalysed by glutamine---fructose-6-phosphate transaminase (isomerizing): glmS (BN1229_v1_2661).
(2) D-Glucosamine 6-phosphate <=> alpha-D-Glucosamine 1-phosphate. alpha-D-Glucosamine 1-phosphate <=> D-Glucosamine 6-phosphate (R02060, EC 5.4.2.10). Catalysed by phosphoglucosamine mutase: glmM (BN1229_v1_0247).
(3) alpha-D-Glucosamine 1-phosphate <=> N-Acetyl-alpha-D-glucosamine 1-phosphate. Acetyl-CoA + alpha-D-Glucosamine 1-phosphate <=> CoA + N-Acetyl-alpha-D-glucosamine 1-phosphate (R05332, EC 2.3.1.157). Catalysed by bifunctional UDP-N-acetylglucosamine pyrophosphorylase / glucosamine-1-phosphate N-acetyltransferase: glmU (BN1229_v1_2660).
(4) N-Acetyl-alpha-D-glucosamine 1-phosphate <=> UDP-N-acetyl-alpha-D-glucosamine. UTP + N-Acetyl-alpha-D-glucosamine 1-phosphate <=> Diphosphate + UDP-N-acetyl-alpha-D-glucosamine (R00416, EC 2.7.7.23). Catalysed by bifunctional UDP-N-acetylglucosamine pyrophosphorylase / glucosamine-1-phosphate N-acetyltransferase: glmU.
(5) UDP-N-acetyl-alpha-D-glucosamine <=> UDP-N-acetyl-3-(1-carboxyvinyl)-D-glucosamine. Phosphoenolpyruvate + UDP-N-acetyl-alpha-D-glucosamine <=> UDP-N-acetyl-3-(1-carboxyvinyl)-D-glucosamine + Orthophosphate (R00660, EC 2.5.1.7). Catalysed by UDP-N-acetylglucosamine 1-carboxyvinyltransferase: murA (BN1229_v1_1975).
(6) UDP-N-acetyl-3-(1-carboxyvinyl)-D-glucosamine <=> UDP-N-acetylmuramate. UDP-N-acetylmuramate + NAD+ <=> UDP-N-acetyl-3-(1-carboxyvinyl)-D-glucosamine + NADH + H+ (R03191, EC 1.3.1.98). Catalysed by UDP-N-acetylmuramate dehydrogenase: murB (BN1229_v1_3988). Alternatively: UDP-N-acetylmuramate + NADP+ <=> UDP-N-acetyl-3-(1-carboxyvinyl)-D-glucosamine + NADPH + H+ (R03192, EC 1.3.1.98). Catalysed by UDP-N-acetylmuramate dehydrogenase: murB.

Tryptophan biosynthesis, chorismate => tryptophan (module M00023, complete in this genome):
(1) Chorismate <=> Anthranilate. Chorismate + Ammonia <=> Anthranilate + Pyruvate + H2O (R00985, EC 4.1.3.27). Catalysed by anthranilate synthase component I: trpE (BN1229_v1_2956); anthranilate synthase component II: pabA (BN1229_v1_2958). Alternatively: Chorismate + L-Glutamine <=> Anthranilate + Pyruvate + L-Glutamate (R00986, EC 4.1.3.27). Catalysed by anthranilate synthase component I: trpE; anthranilate synthase component II: pabA.
(2) Anthranilate <=> N-(5-Phospho-D-ribosyl)anthranilate. N-(5-Phospho-D-ribosyl)anthranilate + Diphosphate <=> Anthranilate + 5-Phospho-alpha-D-ribose 1-diphosphate (R01073, EC 2.4.2.18). Catalysed by anthranilate phosphoribosyltransferase: trpD (BN1229_v1_2959).
(3) N-(5-Phospho-D-ribosyl)anthranilate <=> 1-(2-Carboxyphenylamino)-1-deoxy-D-ribulose 5-phosphate (R03509, EC 5.3.1.24). Catalysed by phosphoribosylanthranilate isomerase: trpF (BN1229_v1_1736).
(4) 1-(2-Carboxyphenylamino)-1-deoxy-D-ribulose 5-phosphate <=> Indoleglycerol phosphate. 1-(2-Carboxyphenylamino)-1-deoxy-D-ribulose 5-phosphate <=> Indoleglycerol phosphate + CO2 + H2O (R03508, EC 4.1.1.48). Catalysed by indole-3-glycerol phosphate synthase: trpC (BN1229_v1_2960).
(5) Indoleglycerol phosphate <=> L-Tryptophan. L-Serine + Indoleglycerol phosphate <=> L-Tryptophan + D-Glyceraldehyde 3-phosphate + H2O (R02722, EC 4.2.1.20). Catalysed by tryptophan synthase alpha chain: trpA (BN1229_v1_1740); tryptophan synthase beta chain: trpB (BN1229_v1_1737).

Ornithine biosynthesis, glutamate => ornithine (module M00028, complete in this genome):
(1) L-Glutamate <=> N-Acetyl-L-glutamate. Acetyl-CoA + L-Glutamate <=> CoA + N-Acetyl-L-glutamate (R00259, EC 2.3.1.1). Catalysed by glutamate N-acetyltransferase / amino-acid N-acetyltransferase: argJ (BN1229_v1_0794).
(2) N-Acetyl-L-glutamate <=> N-Acetyl-L-glutamate 5-phosphate. ATP + N-Acetyl-L-glutamate <=> ADP + N-Acetyl-L-glutamate 5-phosphate (R02649, EC 2.7.2.8). Catalysed by acetylglutamate kinase: argB (BN1229_v1_0952).
(3) N-Acetyl-L-glutamate 5-phosphate <=> N-Acetyl-L-glutamate 5-semialdehyde. N-Acetyl-L-glutamate 5-semialdehyde + Orthophosphate + NADP+ <=> N-Acetyl-L-glutamate 5-phosphate + NADPH + H+ (R03443, EC 1.2.1.38). Catalysed by N-acetyl-gamma-glutamyl-phosphate reductase: argC (BN1229_v1_3203).
(4) N-Acetyl-L-glutamate 5-semialdehyde <=> N-Acetylornithine. N-Acetylornithine + 2-Oxoglutarate <=> N-Acetyl-L-glutamate 5-semialdehyde + L-Glutamate (R02283, EC 2.6.1.11). Catalysed by acetylornithine/N-succinyldiaminopimelate aminotransferase: argD.
(5) N-Acetylornithine <=> L-Ornithine. N-Acetylornithine + H2O <=> Acetate + L-Ornithine (R00669, EC 3.5.1.16). Catalysed by acetylornithine deacetylase: BN1229_v1_1327. Alternatively: N-Acetylornithine + L-Glutamate <=> L-Ornithine + N-Acetyl-L-glutamate (R02282, EC 2.3.1.35). Catalysed by glutamate N-acetyltransferase / amino-acid N-acetyltransferase: argJ.

Threonine biosynthesis, aspartate => homoserine => threonine (module M00018, complete in this genome):
(1) L-Aspartate <=> 4-Phospho-L-aspartate. Reaction R00480 (lysC), as in step 1 of module M00016.
(2) 4-Phospho-L-aspartate <=> L-Aspartate 4-semialdehyde. Reaction R02291 (asd), as in step 2 of module M00016.
(3) L-Aspartate 4-semialdehyde <=> L-Homoserine. L-Homoserine + NAD+ <=> L-Aspartate 4-semialdehyde + NADH + H+ (R01773, EC 1.1.1.3). Catalysed by homoserine dehydrogenase: hom (BN1229_v1_0516). Alternatively: L-Homoserine + NADP+ <=> L-Aspartate 4-semialdehyde + NADPH + H+ (R01775, EC 1.1.1.3). Catalysed by homoserine dehydrogenase: hom.
(4) L-Homoserine <=> O-Phospho-L-homoserine. ATP + L-Homoserine <=> ADP + O-Phospho-L-homoserine (R01771, EC 2.7.1.39). Catalysed by homoserine kinase type II: thrB (BN1229_v1_3868).
(5) O-Phospho-L-homoserine <=> L-Threonine. O-Phospho-L-homoserine + H2O <=> L-Threonine + Orthophosphate (R01466, EC 4.2.3.1). Catalysed by threonine synthase: BN1229_v1_3458, thrC (BN1229_v1_3860).

Guanine ribonucleotide biosynthesis, IMP => GDP,GTP (module M00050, complete in this genome):
(1) IMP <=> Xanthosine 5'-phosphate. IMP + NAD+ + H2O <=> Xanthosine 5'-phosphate + NADH + H+ (R01130, EC 1.1.1.205). Catalysed by IMP dehydrogenase: guaB (BN1229_v1_4063).
(2) Xanthosine 5'-phosphate <=> GMP. ATP + Xanthosine 5'-phosphate + Ammonia <=> AMP + Diphosphate + GMP (R01230, EC 6.3.5.2). Catalysed by GMP synthase (glutamine-hydrolysing): guaA (BN1229_v1_4069). Alternatively: ATP + Xanthosine 5'-phosphate + L-Glutamine + H2O <=> AMP + Diphosphate + GMP + L-Glutamate (R01231, EC 6.3.5.2). Catalysed by GMP synthase (glutamine-hydrolysing): guaA.
(3) GMP <=> GDP. ATP + GMP <=> ADP + GDP (R00332, EC 2.7.4.8). Catalysed by guanylate kinase: gmk (BN1229_v1_2775).
(4) GDP <=> GTP. ATP + GDP <=> ADP + GTP (R00330, EC 2.7.4.6). Catalysed by nucleoside-diphosphate kinase: ndk (BN1229_v1_3928).

Pyrimidine ribonucleotide biosynthesis, UMP => UDP/UTP,CDP/CTP (module M00052, complete in this genome):
(1) UMP <=> UDP. ATP + UMP <=> ADP + UDP (R00158, EC 2.7.4.22). Catalysed by uridylate kinase: pyrH (BN1229_v1_2979).
(2) UDP <=> UTP. ATP + UDP <=> ADP + UTP (R00156, EC 2.7.4.6). Catalysed by nucleoside-diphosphate kinase: ndk.
(3) UTP <=> CTP. ATP + UTP + Ammonia <=> ADP + Orthophosphate + CTP (R00571, EC 6.3.4.2). Catalysed by CTP synthase: pyrG (BN1229_v1_2950). Alternatively: ATP + UTP + L-Glutamine + H2O <=> ADP + Orthophosphate + CTP + L-Glutamate (R00573, EC 6.3.4.2). Catalysed by CTP synthase: pyrG.
(4) CTP <=> CDP. ATP + CDP <=> ADP + CTP (R00570, EC 2.7.4.6). Catalysed by nucleoside-diphosphate kinase: ndk.

NAD biosynthesis, aspartate => quinolinate => NAD (module M00115, complete in this genome):
(1) L-Aspartate <=> Iminoaspartate. L-Aspartate + Oxygen <=> Iminoaspartate + Hydrogen peroxide (R00481, EC 1.4.3.16). Catalysed by L-aspartate oxidase: nadB (BN1229_v1_0093).
(2) Iminoaspartate <=> Quinolinate. Quinolinate + 2 H2O + Orthophosphate <=> Iminoaspartate + Glycerone phosphate (R04292, EC 2.5.1.72). Catalysed by quinolinate synthase: nadA (BN1229_v1_0094).
(3) Quinolinate <=> Nicotinate D-ribonucleotide. Nicotinate D-ribonucleotide + Diphosphate + CO2 <=> Quinolinate + 5-Phospho-alpha-D-ribose 1-diphosphate (R03348, EC 2.4.2.19). Catalysed by nicotinate-nucleotide pyrophosphorylase (carboxylating): nadC (BN1229_v1_0092).
(4) Nicotinate D-ribonucleotide <=> Deamino-NAD+. ATP + Nicotinate D-ribonucleotide <=> Diphosphate + Deamino-NAD+ (R03005, EC 2.7.7.18). Catalysed by nicotinate-nucleotide adenylyltransferase: nadD (BN1229_v1_1381).
(5) Deamino-NAD+ <=> NAD+. ATP + Deamino-NAD+ + Ammonia <=> AMP + Diphosphate + NAD+ (R00189, EC 6.3.1.5). Catalysed by NAD+ synthase: nadE (BN1229_v1_3055).

Pantothenate biosynthesis, valine/L-aspartate => pantothenate (module M00119, complete in this genome):
(1) L-Valine <=> 3-Methyl-2-oxobutanoic acid. Reaction R01214 (ilvE), as in step 5 of module M00019.
(2) 3-Methyl-2-oxobutanoic acid <=> 2-Dehydropantoate. 5,10-Methylenetetrahydrofolate + 3-Methyl-2-oxobutanoic acid + H2O <=> Tetrahydrofolate + 2-Dehydropantoate (R01226, EC 2.1.2.11). Catalysed by 3-methyl-2-oxobutanoate hydroxymethyltransferase: panB (BN1229_v1_0035), panB (BN1229_v1_0736), panB (BN1229_v1_3561).
(3) 2-Dehydropantoate <=> (R)-Pantoate. (R)-Pantoate + NADP+ <=> 2-Dehydropantoate + NADPH + H+ (R02472, EC 1.1.1.169). Catalysed by 2-dehydropantoate 2-reductase: BN1229_v1_0746, BN1229_v1_1464.
(4) New starting compound: L-Aspartate <=> beta-Alanine. L-Aspartate <=> beta-Alanine + CO2 (R00489, EC 4.1.1.11). Catalysed by aspartate 1-decarboxylase: panD (BN1229_v1_2872).
(5) (R)-Pantoate + beta-Alanine <=> Pantothenate. ATP + (R)-Pantoate + beta-Alanine <=> AMP + Diphosphate + Pantothenate (R02473, EC 6.3.2.1). Catalysed by pantoate--beta-alanine ligase: panC (BN1229_v1_0320).

Pentose phosphate pathway, non-oxidative phase, fructose-6P => ribose-5P (module M00007, complete in this genome):
(1) D-Fructose 6-phosphate + D-Glyceraldehyde 3-phosphate <=> D-Erythrose 4-phosphate + D-Xylulose 5-phosphate (R01067, EC 2.2.1.1). Catalysed by transketolase: tktA (BN1229_v1_2947).
(2) D-Erythrose 4-phosphate + D-Fructose 6-phosphate <=> Sedoheptulose 7-phosphate + D-Glyceraldehyde 3-phosphate. Sedoheptulose 7-phosphate + D-Glyceraldehyde 3-phosphate <=> D-Erythrose 4-phosphate + D-Fructose 6-phosphate (R08575, EC 2.2.1.2). Catalysed by transaldolase: tal (BN1229_v1_1132).
(3) Sedoheptulose 7-phosphate + D-Glyceraldehyde 3-phosphate <=> D-Ribose 5-phosphate + D-Xylulose 5-phosphate (R01641, EC 2.2.1.1). Catalysed by transketolase: tktA.
(4) D-Xylulose 5-phosphate <=> D-Ribulose 5-phosphate. D-Ribulose 5-phosphate <=> D-Xylulose 5-phosphate (R01529, EC 5.1.3.1). Catalysed by ribulose-phosphate 3-epimerase: rpe (BN1229_v1_0149).
(5) D-Ribulose 5-phosphate <=> D-Ribose 5-phosphate. D-Ribose 5-phosphate <=> D-Ribulose 5-phosphate (R01056, EC 5.3.1.6). Catalysed by ribose 5-phosphate isomerase A: rpiA (BN1229_v1_2608).

Coenzyme A biosynthesis, pantothenate => CoA (module M00120, complete in this genome):
(1) Pantothenate <=> D-4'-Phosphopantothenate. ATP + Pantothenate <=> ADP + D-4'-Phosphopantothenate (R03018, EC 2.7.1.33). Catalysed by type I pantothenate kinase: coaA (BN1229_v1_1049).
(2) D-4'-Phosphopantothenate <=> (R)-4'-Phosphopantothenoyl-L-cysteine. CTP + D-4'-Phosphopantothenate + L-Cysteine <=> CMP + Diphosphate + (R)-4'-Phosphopantothenoyl-L-cysteine (R04231, EC 6.3.2.5). Catalysed by phosphopantothenoylcysteine decarboxylase / phosphopantothenate---cysteine ligase: dfp (BN1229_v1_1205).
(3) (R)-4'-Phosphopantothenoyl-L-cysteine <=> Pantetheine 4'-phosphate. (R)-4'-Phosphopantothenoyl-L-cysteine <=> Pantetheine 4'-phosphate + CO2 (R03269, EC 4.1.1.36). Catalysed by phosphopantothenoylcysteine decarboxylase / phosphopantothenate---cysteine ligase: dfp.
(4) Pantetheine 4'-phosphate <=> Dephospho-CoA. ATP + Pantetheine 4'-phosphate <=> Diphosphate + Dephospho-CoA (R03035, EC 2.7.7.3). Catalysed by pantetheine-phosphate adenylyltransferase: coaD (BN1229_v1_0508).
(5) Dephospho-CoA <=> CoA. ATP + Dephospho-CoA <=> ADP + CoA (R00130, EC 2.7.1.24). Catalysed by dephospho-CoA kinase: coaE (BN1229_v1_1067).

Biotin biosynthesis, pimeloyl-ACP/CoA => biotin (module M00123, complete in this genome):
(1) Pimeloyl-[acyl-carrier protein] <=> 8-Amino-7-oxononanoate. Pimeloyl-[acyl-carrier protein] + L-Alanine <=> 8-Amino-7-oxononanoate + Acyl-carrier protein + CO2 (R10124, EC 2.3.1.47). Catalysed by 8-amino-7-oxononanoate synthase: bioF (BN1229_v1_0784).
(2) New starting compound: Pimeloyl-CoA <=> 8-Amino-7-oxononanoate. Pimeloyl-CoA + L-Alanine <=> 8-Amino-7-oxononanoate + CoA + CO2 (R03210, EC 2.3.1.47). Catalysed by 8-amino-7-oxononanoate synthase: bioF.
(3) 8-Amino-7-oxononanoate <=> 7,8-Diaminononanoate. S-Adenosyl-L-methionine + 8-Amino-7-oxononanoate <=> S-Adenosyl-4-methylthio-2-oxobutanoate + 7,8-Diaminononanoate (R03231, EC 2.6.1.62). Catalysed by adenosylmethionine---8-amino-7-oxononanoate aminotransferase: BN1229_v1_0782.
(4) 7,8-Diaminononanoate <=> Dethiobiotin. ATP + 7,8-Diaminononanoate + CO2 <=> ADP + Orthophosphate + Dethiobiotin (R03182, EC 6.3.3.3). Catalysed by dethiobiotin synthetase: bioD (BN1229_v1_0783).
(5) Dethiobiotin <=> Biotin. Dethiobiotin + Sulfur donor + 2 S-Adenosyl-L-methionine + 2 e- + 2 H+ <=> Biotin + 2 L-Methionine + 2 5'-Deoxyadenosine (R01078, EC 2.8.1.6). Catalysed by biotin synthase: bioB (BN1229_v1_0785).

Molybdenum cofactor biosynthesis, GTP => molybdenum cofactor (module M00880, complete in this genome):
(1) GTP <=> (8S)-3',8-Cyclo-7,8-dihydroguanosine 5'-triphosphate. GTP + S-Adenosyl-L-methionine + Reduced acceptor <=> (8S)-3',8-Cyclo-7,8-dihydroguanosine 5'-triphosphate + 5'-Deoxyadenosine + L-Methionine + Acceptor (R09394, EC 4.1.99.22). Catalysed by GTP 3',8-cyclase: moaA (BN1229_v1_1602).
(2) (8S)-3',8-Cyclo-7,8-dihydroguanosine 5'-triphosphate <=> Precursor Z. (8S)-3',8-Cyclo-7,8-dihydroguanosine 5'-triphosphate + H2O <=> Precursor Z + Diphosphate (R11372, EC 4.6.1.17). Catalysed by cyclic pyranopterin monophosphate synthase: moaC (BN1229_v1_2961).
(3) Precursor Z <=> Molybdopterin. Precursor Z + 2 Thiocarboxy-[sulfur-carrier protein] <=> Molybdopterin + 2 Sulfur-carrier protein (R09395, EC 2.8.1.12). Catalysed by molybdopterin synthase catalytic subunit: moaE (BN1229_v1_0073).
(4) Molybdopterin <=> Adenylated molybdopterin. ATP + Molybdopterin <=> Diphosphate + Adenylated molybdopterin (R09726, EC 2.7.7.75). Catalysed by molybdopterin adenylyltransferase: moaB (BN1229_v1_3908).
(5) Adenylated molybdopterin <=> Molybdoenzyme molybdenum cofactor. Adenylated molybdopterin + Molybdate <=> Molybdoenzyme molybdenum cofactor + AMP + H2O (R09735, EC 2.10.1.1). Catalysed by molybdopterin molybdotransferase: BN1229_v1_1352, BN1229_v1_2962.

Adenine ribonucleotide biosynthesis, IMP => ADP,ATP (module M00049, complete in this genome):
(1) IMP <=> N6-(1,2-Dicarboxyethyl)-AMP. GTP + IMP + L-Aspartate <=> GDP + Orthophosphate + N6-(1,2-Dicarboxyethyl)-AMP (R01135, EC 6.3.4.4). Catalysed by adenylosuccinate synthase: purA (BN1229_v1_0252).
(2) N6-(1,2-Dicarboxyethyl)-AMP <=> AMP. N6-(1,2-Dicarboxyethyl)-AMP <=> Fumarate + AMP (R01083, EC 4.3.2.2). Catalysed by adenylosuccinate lyase: purB (BN1229_v1_2900).
(3) AMP <=> ADP. ATP + AMP <=> 2 ADP (R00127, EC 2.7.4.3). Catalysed by adenylate kinase: adk (BN1229_v1_0454).
(4) ADP <=> ATP. ATP + NDP <=> ADP + Nucleoside triphosphate (R00331, EC 2.7.4.6). Catalysed by nucleoside-diphosphate kinase: ndk.

C1-unit interconversion, prokaryotes (module M00140, complete in this genome):
(1) Tetrahydrofolate <=> 5,10-Methylenetetrahydrofolate. 5,10-Methylenetetrahydrofolate + Glycine + H2O <=> Tetrahydrofolate + L-Serine (R00945, EC 2.1.2.1). Catalysed by glycine hydroxymethyltransferase: glyA (BN1229_v1_3344).
(2) 5,10-Methylenetetrahydrofolate <=> 5,10-Methenyltetrahydrofolate. 5,10-Methylenetetrahydrofolate + NADP+ <=> 5,10-Methenyltetrahydrofolate + NADPH (R01220, EC 1.5.1.5). Catalysed by methylenetetrahydrofolate dehydrogenase (NADP+) / methenyltetrahydrofolate cyclohydrolase: folD (BN1229_v1_0739), folD (BN1229_v1_0823), folD (BN1229_v1_2353).
(3) 5,10-Methenyltetrahydrofolate <=> 10-Formyltetrahydrofolate. 5,10-Methenyltetrahydrofolate + H2O <=> 10-Formyltetrahydrofolate + H+ (R01655, EC 3.5.4.9). Catalysed by methylenetetrahydrofolate dehydrogenase (NADP+) / methenyltetrahydrofolate cyclohydrolase: folD; methenyltetrahydrofolate cyclohydrolase: fchA (BN1229_v1_0520).
(4) 10-Formyltetrahydrofolate <=> Tetrahydrofolate. Tetrahydrofolate + Formate + ATP <=> ADP + Orthophosphate + 10-Formyltetrahydrofolate (R00943, EC 6.3.4.3). Catalysed by formate--tetrahydrofolate ligase: fhs (BN1229_v1_0740), fhs (BN1229_v1_2354), fhs (BN1229_v1_3569).

Assimilatory sulfate reduction, sulfate => H2S (module M00176, complete in this genome):
(1) Sulfate <=> Adenylyl sulfate. ATP + Sulfate <=> Diphosphate + Adenylyl sulfate (R00529, EC 2.7.7.4). Catalysed by bifunctional enzyme CysN/CysC: nodQ (BN1229_v1_3587); sulfate adenylyltransferase subunit 1: cysN (BN1229_v1_0943); sulfate adenylyltransferase subunit 2: cysD (BN1229_v1_0944), cysD (BN1229_v1_3588); sulfate adenylyltransferase: sat (BN1229_v1_3254).
(2) Adenylyl sulfate <=> 3'-Phosphoadenylyl sulfate. ATP + Adenylyl sulfate <=> ADP + 3'-Phosphoadenylyl sulfate (R00509, EC 2.7.1.25). Catalysed by bifunctional enzyme CysN/CysC: nodQ.
(3) 3'-Phosphoadenylyl sulfate <=> Sulfite. Thioredoxin + 3'-Phosphoadenylyl sulfate <=> Thioredoxin disulfide + Sulfite + Adenosine 3',5'-bisphosphate (R02021, EC 1.8.4.8). Catalysed by phosphoadenosine phosphosulfate reductase: cysH (BN1229_v1_0945), BN1229_v1_3245.
(4) Sulfite <=> Hydrogen sulfide. Hydrogen sulfide + 3 NADP+ + 3 H2O <=> Sulfite + 3 NADPH + 3 H+ (R00858, EC 1.8.1.2). Catalysed by sulfite reductase (NADPH) flavoprotein alpha-component: BN1229_v1_1476; sulfite reductase (NADPH) hemoprotein beta-component: BN1229_v1_0947.

Glycine cleavage system (module M00621, complete in this genome):
(1) Glycine + Lipoylprotein <=> [Protein]-S8-aminomethyldihydrolipoyllysine + CO2 (R03425, EC 1.4.4.2). Catalysed by glycine cleavage system P protein (glycine dehydrogenase): gcvP (BN1229_v1_1426).
(2) [Protein]-S8-aminomethyldihydrolipoyllysine + Tetrahydrofolate <=> Dihydrolipoylprotein + 5,10-Methylenetetrahydrofolate + Ammonia (R04125, EC 2.1.2.10). Catalysed by glycine cleavage system T protein (aminomethyltransferase): gcvT (BN1229_v1_1019), BN1229_v1_1424, BN1229_v1_3562.
(3) Dihydrolipoylprotein <=> Lipoylprotein. Dihydrolipoylprotein + NAD+ <=> Lipoylprotein + NADH + H+ (R03815, EC 1.8.1.4). Catalysed by dihydrolipoyl dehydrogenase: lpd, pdhL.
(4) From the substrate of step 2: Glycine + Tetrahydrofolate <=> Ammonia + 5,10-Methylenetetrahydrofolate. Glycine + Tetrahydrofolate + NAD+ <=> 5,10-Methylenetetrahydrofolate + Ammonia + CO2 + NADH + H+ (R01221, EC 1.4.1.27). Catalysed by glycine cleavage system P protein (glycine dehydrogenase): gcvP; dihydrolipoyl dehydrogenase: lpd, pdhL; glycine cleavage system T protein (aminomethyltransferase): gcvT, BN1229_v1_1424, BN1229_v1_3562; glycine cleavage system H protein: gcvH (BN1229_v1_1425).

Assimilatory nitrate reduction, nitrate => ammonia (module M00531, complete in this genome):
(1) Nitrate <=> Nitrite. Nitrite + Acceptor + H2O <=> Nitrate + Reduced acceptor (R00798, EC 1.7.99.-). Catalysed by nitrate reductase / nitrite oxidoreductase, alpha subunit: narG (BN1229_v1_3794); nitrate reductase / nitrite oxidoreductase, beta subunit: narY (BN1229_v1_3793); assimilatory nitrate reductase catalytic subunit: nasA (BN1229_v1_1475); nitrate reductase gamma subunit: narI (BN1229_v1_3791).
(2) Nitrite <=> Ammonia. Ammonia + 2 H2O + 6 Oxidized ferredoxin <=> Nitrite + 6 Reduced ferredoxin + 6 H+ (R00790, EC 1.7.7.1). Catalysed by ferredoxin-nitrite reductase: BN1229_v1_1477. Alternatively: Ammonia + 3 NAD+ + 2 H2O <=> Nitrite + 3 NADH + 3 H+ (R00787, EC 1.7.1.4). Catalysed by nitrite reductase [NAD(P)H] large subunit: BN1229_v1_1478. Alternatively: Ammonia + 3 NADP+ + 2 H2O <=> Nitrite + 3 NADPH + 3 H+ (R00789, EC 1.7.1.4). Catalysed by nitrite reductase [NAD(P)H] large subunit: BN1229_v1_1478.

Leucine biosynthesis, 2-oxoisovalerate => 2-oxoisocaproate (module M00432, complete in this genome):
(1) 3-Methyl-2-oxobutanoic acid + Acetyl-CoA <=> alpha-Isopropylmalate. alpha-Isopropylmalate + CoA <=> Acetyl-CoA + 3-Methyl-2-oxobutanoic acid + H2O (R01213, EC 2.3.3.13). Catalysed by 2-isopropylmalate synthase: leuA (BN1229_v1_2617), BN1229_v1_3046.
(2) alpha-Isopropylmalate => (2R,3S)-3-Isopropylmalate. alpha-Isopropylmalate <=> 2-Isopropylmaleate + H2O (R03968, EC 4.2.1.33). Catalysed by 3-isopropylmalate/(R)-2-methylmalate dehydratase large subunit: leuC (BN1229_v1_0912), leuC (BN1229_v1_2391); 3-isopropylmalate/(R)-2-methylmalate dehydratase small subunit: leuD (BN1229_v1_0908), leuD (BN1229_v1_2392). Then: (2R,3S)-3-Isopropylmalate <=> 2-Isopropylmaleate + H2O (R04001, EC 4.2.1.33). Catalysed by 3-isopropylmalate/(R)-2-methylmalate dehydratase large subunit: leuC; 3-isopropylmalate/(R)-2-methylmalate dehydratase small subunit: leuD.
(3) (2R,3S)-3-Isopropylmalate <=> 4-Methyl-2-oxopentanoate. (2R,3S)-3-Isopropylmalate + NAD+ <=> (2S)-2-Isopropyl-3-oxosuccinate + NADH + H+ (R04426, EC 1.1.1.85). Catalysed by 3-isopropylmalate dehydrogenase: leuB (BN1229_v1_0886). Then: 4-Methyl-2-oxopentanoate + CO2 <=> (2S)-2-Isopropyl-3-oxosuccinate (R01652). Non-enzymatic.

Fatty acid biosynthesis, initiation (module M00082, complete in this genome):
(1) Acetyl-CoA <=> Malonyl-CoA. ATP + Acetyl-CoA + HCO3- <=> ADP + Orthophosphate + Malonyl-CoA (R00742, EC 6.4.1.2). Catalysed by acetyl-CoA carboxylase, biotin carboxylase subunit: accC (BN1229_v1_0022); acetyl-CoA carboxylase carboxyl transferase subunit alpha: accA (BN1229_v1_0774); acetyl-CoA carboxylase carboxyl transferase subunit beta: accD (BN1229_v1_1741); acetyl-CoA carboxylase biotin carboxyl carrier protein: accB (BN1229_v1_0021).
(2) Malonyl-CoA <=> Malonyl-[acyl-carrier protein]. Malonyl-CoA + Acyl-carrier protein <=> CoA + Malonyl-[acyl-carrier protein] (R01626, EC 2.3.1.39). Catalysed by [acyl-carrier-protein] S-malonyltransferase: fabD (BN1229_v1_2768).
(3) From the substrate of step 1: Acetyl-CoA <=> Acetyl-[acyl-carrier protein]. Reaction R01624. No gene is listed for this step.
(4) Acetyl-[acyl-carrier protein] + Malonyl-[acyl-carrier protein] <=> Acetoacetyl-[acp]. Reaction R04355 (fabB, fabF), as in step 1 of module M00083.
  Alternative to steps 3-4: Acetyl-CoA + Malonyl-[acyl-carrier protein] <=> Acetoacetyl-[acp]. Acetyl-CoA + Malonyl-[acyl-carrier protein] <=> Acetoacetyl-[acp] + CoA + CO2 (R10707, EC 2.3.1.180). Catalysed by 3-oxoacyl-[acyl-carrier-protein] synthase III: BN1229_v1_0781, fabH (BN1229_v1_3288).

Lipoic acid biosynthesis, plants and bacteria, octanoyl-ACP => dihydrolipoyl-E2/H (module M00881, complete in this genome):
(1) Octanoyl-[acp] <=> [Lipoyl-carrier protein E2]-N6-octanoyl-L-lysine. Octanoyl-[acp] + Lipoyl-carrier protein E2 <=> [Lipoyl-carrier protein E2]-N6-octanoyl-L-lysine + Acyl-carrier protein (R12427, EC 2.3.1.181). Catalysed by lipoyl(octanoyl) transferase: lipB (BN1229_v1_0480).
(2) [Lipoyl-carrier protein E2]-N6-octanoyl-L-lysine <=> Enzyme N6-(dihydrolipoyl)lysine. [Lipoyl-carrier protein E2]-N6-octanoyl-L-lysine + [Fe-S] cluster scaffold protein carrying a [4Fe-4S]2+ cluster + 2 S-Adenosyl-L-methionine + 2 Reduced [2Fe-2S] ferredoxin + 8 H+ <=> Enzyme N6-(dihydrolipoyl)lysine + [Fe-S] cluster scaffold protein + 2 Hydrogen sulfide + 4 Fe2+ + 2 L-Methionine + 2 5'-Deoxyadenosine + 2 Oxidized [2Fe-2S] ferredoxin (R12423, EC 2.8.1.8). Catalysed by lipoyl synthase: lipA (BN1229_v1_2804).
(3) From the substrate of step 1: Octanoyl-[acp] <=> [Glycine cleavage system H]-N6-octanoyl-L-lysine. Octanoyl-[acp] + Glycine cleavage system H <=> [Glycine cleavage system H]-N6-octanoyl-L-lysine + Acyl-carrier protein (R12428, EC 2.3.1.181). Catalysed by lipoyl(octanoyl) transferase: lipB.
(4) [Glycine cleavage system H]-N6-octanoyl-L-lysine <=> Dihydrolipoylprotein. [Glycine cleavage system H]-N6-octanoyl-L-lysine + [Fe-S] cluster scaffold protein carrying a [4Fe-4S]2+ cluster + 2 S-Adenosyl-L-methionine + 2 Reduced [2Fe-2S] ferredoxin + 8 H+ <=> Dihydrolipoylprotein + [Fe-S] cluster scaffold protein + 2 Hydrogen sulfide + 4 Fe2+ + 2 L-Methionine + 2 5'-Deoxyadenosine + 2 Oxidized [2Fe-2S] ferredoxin (R12424, EC 2.8.1.8). Catalysed by lipoyl synthase: lipA.

Serine biosynthesis, glycerate-3P => serine (module M00020, complete in this genome):
(1) 3-Phospho-D-glycerate <=> 3-Phosphonooxypyruvate. 3-Phospho-D-glycerate + NAD+ <=> 3-Phosphonooxypyruvate + NADH + H+ (R01513, EC 1.1.1.95). Catalysed by D-3-phosphoglycerate dehydrogenase / 2-oxoglutarate reductase: serA (BN1229_v1_0249).
(2) 3-Phosphonooxypyruvate <=> O-Phospho-L-serine. O-Phospho-L-serine + 2-Oxoglutarate <=> 3-Phosphonooxypyruvate + L-Glutamate (R04173, EC 2.6.1.52). Catalysed by phosphoserine aminotransferase: serC (BN1229_v1_0248).
(3) O-Phospho-L-serine <=> L-Serine. O-Phospho-L-serine + H2O <=> L-Serine + Orthophosphate (R00582, EC 3.1.3.3). Catalysed by phosphoserine phosphatase: serB (BN1229_v1_3035).

Proline biosynthesis, glutamate => proline (module M00015, complete in this genome):
(1) L-Glutamate <=> L-Glutamyl 5-phosphate. ATP + L-Glutamate <=> ADP + L-Glutamyl 5-phosphate (R00239, EC 2.7.2.11). Catalysed by glutamate 5-kinase: proB (BN1229_v1_1383).
